One subsystem of AGORA2 Acinetobacter baumannii OIFC111, a genome-scale metabolic model of Acinetobacter baumannii OIFC111, version 2.01: 157 reactions and 107 genes.

- ATP + H2O -> ADP + H+ + phosphate in the cytosol. Demand for ATP, Cytosolic, no gene assigned.
- -> DNA replication in the cytosol. DNA replication, encoded by ACIN5111_RS11165 and ACIN5111_RS06640 and unknown gene and ACIN5111_RS09545 and ACIN5111_RS07785 and ACIN5111_RS20070 and (ACIN5111_RS20385 or ACIN5111_RS06155) and unknown gene and ACIN5111_RS06455 and unknown gene and ACIN5111_RS08170 and unknown gene and ACIN5111_RS11150 and ACIN5111_RS11160 and (ACIN5111_RS17300 or ACIN5111_RS14410 or ACIN5111_RS17310) and ACIN5111_RS20845 and ACIN5111_RS13900 and ACIN5111_RS06585 and ACIN5111_RS06650 and unknown gene and ACIN5111_RS06580 and ACIN5111_RS22490 and ACIN5111_RS08520.
- -> Protein biosynthesis in the cytosol. Protein biosynthesis, encoded by ACIN5111_RS08560 and ACIN5111_RS18480 and ACIN5111_RS07545 and ACIN5111_RS21310 and ACIN5111_RS06335 and ACIN5111_RS21335 and ACIN5111_RS11800 and ACIN5111_RS21355 and ACIN5111_RS21290 and ACIN5111_RS15290 and ACIN5111_RS21275 and ACIN5111_RS21285 and ACIN5111_RS08935 and ACIN5111_RS21340 and ACIN5111_RS21345 and ACIN5111_RS15560 and ACIN5111_RS13710 and ACIN5111_RS18485 and ACIN5111_RS21375 and ACIN5111_RS21280 and ACIN5111_RS21320 and ACIN5111_RS11520 and ACIN5111_RS11100 and ACIN5111_RS07500 and ACIN5111_RS20535 and ACIN5111_RS12365 and ACIN5111_RS11805 and ACIN5111_RS21600 and ACIN5111_RS08925 and ACIN5111_RS07495 and ACIN5111_RS21305 and ACIN5111_RS15295 and ACIN5111_RS21325 and ACIN5111_RS21300 and unknown gene and ACIN5111_RS18175 and ACIN5111_RS07460 and ACIN5111_RS06560 and ACIN5111_RS11170 and ACIN5111_RS21595 and ACIN5111_RS18490 and ACIN5111_RS16220 and ACIN5111_RS11535 and ACIN5111_RS07860 and ACIN5111_RS05095 and ACIN5111_RS07775 and ACIN5111_RS11540 and ACIN5111_RS11395 and ACIN5111_RS21820 and ACIN5111_RS21400 and ACIN5111_RS08120 and ACIN5111_RS06745 and ACIN5111_RS21380 and ACIN5111_RS21805 and ACIN5111_RS07520 and ACIN5111_RS07525 and ACIN5111_RS21365 and ACIN5111_RS08930 and ACIN5111_RS08125 and ACIN5111_RS21265 and ACIN5111_RS21395 and (ACIN5111_RS08420 or ACIN5111_RS10360) and ACIN5111_RS21385 and unknown gene and ACIN5111_RS06330 and ACIN5111_RS21370 and ACIN5111_RS21390 and ACIN5111_RS11600 and ACIN5111_RS22035 and ACIN5111_RS21350 and ACIN5111_RS21360 and ACIN5111_RS10755 and ACIN5111_RS11795 and ACIN5111_RS21315 and ACIN5111_RS21330 and ACIN5111_RS14995 and ACIN5111_RS19125.
- -> RNA transcription in the cytosol. RNA transcription, encoded by ACIN5111_RS21810 and ACIN5111_RS11175 and ACIN5111_RS08680 and unknown gene and ACIN5111_RS08915 and ACIN5111_RS10675 and ACIN5111_RS21270 and ACIN5111_RS12500 and ACIN5111_RS08920 and unknown gene and ACIN5111_RS0104050 and ACIN5111_RS11470 and unknown gene.
Boundary reactions, cytosol, leaves the system: 4-Hydroxy-benzyl alcohol; 5-deoxyribose; 5-Methylthio-D-ribose; S-Adenosyl-4-methylthio-2-oxobutanoate; Sodium; Biotin; 5-Deoxyadenosine; [ThiS protein].
Boundary reactions, extracellular space, both ways: 2-Hydroxyphenylacetate; 4-Aminobutanoate; 4-hydroxyphenylacetate; 7-Aminoclonazepam; Malonate; L-cysteate(1-); Acetate; Acetoacetate; Acetaldehyde; N-acetyl-D-glucosamine; Adenine; Adenosylcobalamin; 2-Oxoglutarate; D-alanine; L-alanine; L-alanyl-L-aspartate; L-alanyl-L-glutamine; L-alanyl-L-glutamate; L-alanylglycine; L-alanyl-L-histidine; L-alanyl-L-leucine; L-alanyl-L-threonine; Allantoin; 7-Amino Nitrozepam; Arbutin; L-arginine; L-aspartate; (R)-3-hydroxybutyrate; Butyrate; butanesulfonate; calcium(2+); Cob(I)alamin; Cob(II)alamin; Cadmium; L-cysteinylglycine; Chloramphenicol; Choline; Citrate; Chloride; Carbon dioxide; Co2+; cytosine; Cu2+; Clonazepam; ethanesulfonate; Ethanol; Fe2+; Fe3+; Ferrichrome; D-Fructose; Fumarate; D-Galactarate; D-Galactonate; galactitol; D-Glucosamine; glycolaldehyde; D-glucose; D-glucarate(2-); L-glutamate; Glycine; Glycyl-L-asparagine; Glycyl-L-aspartate; glycine betaine; Gly-Cys; Glycyl-L-glutamine; Glycyl-L-glutamate; Glycylleucine; Glycyl-L-methionine; Glycylphenylalanine; Glycylproline; Glycyl-L-tyrosine; proton; Water; Hexadecanoate (n-C16:0); hexanesulfonate; Hg2+; L-histidine; Hypoxanthine; L-isoleucine; Isethionic acid; potassium; D-lactate; L-lactate; L-leucine; L-lysine; L-malate; Maltose; D-Mannose; methanol; D-Methionine; L-methionine; L-methionyl-L-alanine; L-methionine-R-sulfoxide; L-Methionine Sulfoxide; magnesium; Mn2+; D-Mannitol; 3-(n-Morpholino)Propanesulfonic Acid; Menaquinone 8; methanesulfonate; Sodium; Nicotinate; Nitrosochloramphenicol; Ammonium; Nitrite; Nitrate; Nitrazepam, Benzalin, Neozepam; O2; octadecanoate (n-C18:0); Ornithine; oxalate(2-); phenylacetate; Lead; L-phenylalanine; Protoheme; keto-phenylpyruvate; hydrogenphosphate; Pimelate; (R)-Pantothenate; Diphosphate; L-proline; Riboflavin; Salicin; D-glucitol; D-serine; L-serine; sulfate; Spermidine; Succinate; Sucrose; sulfoacetate; Taurine; Thiamin; Trehalose; L-tryptophan; thiosulfate(2-); tetradecanoate (n-C14:0); L-tyrosine; uracil; L-valine; Xanthine; Zinc.
Boundary reactions, cytosol, both ways: Produced biomass; Sulfur; Thiocarboxy-[ThiS protein].

Genes: ACIN5111_RS11165, ACIN5111_RS06640, ACIN5111_RS09545, ACIN5111_RS07785, ACIN5111_RS20070, ACIN5111_RS20385, ACIN5111_RS06155, ACIN5111_RS06455, ACIN5111_RS08170, ACIN5111_RS11150, ACIN5111_RS11160, ACIN5111_RS17300, ACIN5111_RS14410, ACIN5111_RS17310, ACIN5111_RS20845, ACIN5111_RS13900, ACIN5111_RS06585, ACIN5111_RS06650, ACIN5111_RS06580, ACIN5111_RS22490, ACIN5111_RS08520, ACIN5111_RS08560, ACIN5111_RS18480, ACIN5111_RS07545, ACIN5111_RS21310, ACIN5111_RS06335, ACIN5111_RS21335, ACIN5111_RS11800, ACIN5111_RS21355, ACIN5111_RS21290, ACIN5111_RS15290, ACIN5111_RS21275, ACIN5111_RS21285, ACIN5111_RS08935, ACIN5111_RS21340, ACIN5111_RS21345, ACIN5111_RS15560, ACIN5111_RS13710, ACIN5111_RS18485, ACIN5111_RS21375, ACIN5111_RS21280, ACIN5111_RS21320, ACIN5111_RS11520, ACIN5111_RS11100, ACIN5111_RS07500, ACIN5111_RS20535, ACIN5111_RS12365, ACIN5111_RS11805, ACIN5111_RS21600, ACIN5111_RS08925, ACIN5111_RS07495, ACIN5111_RS21305, ACIN5111_RS15295, ACIN5111_RS21325, ACIN5111_RS21300, ACIN5111_RS18175, ACIN5111_RS07460, ACIN5111_RS06560, ACIN5111_RS11170, ACIN5111_RS21595, ACIN5111_RS18490, ACIN5111_RS16220, ACIN5111_RS11535, ACIN5111_RS07860, ACIN5111_RS05095, ACIN5111_RS07775, ACIN5111_RS11540, ACIN5111_RS11395, ACIN5111_RS21820, ACIN5111_RS21400, ACIN5111_RS08120, ACIN5111_RS06745, ACIN5111_RS21380, ACIN5111_RS21805, ACIN5111_RS07520, ACIN5111_RS07525, ACIN5111_RS21365, ACIN5111_RS08930, ACIN5111_RS08125, ACIN5111_RS21265, ACIN5111_RS21395, ACIN5111_RS08420, ACIN5111_RS10360, ACIN5111_RS21385, ACIN5111_RS06330, ACIN5111_RS21370, ACIN5111_RS21390, ACIN5111_RS11600, ACIN5111_RS22035, ACIN5111_RS21350, ACIN5111_RS21360, ACIN5111_RS10755, ACIN5111_RS11795, ACIN5111_RS21315, ACIN5111_RS21330, ACIN5111_RS14995, ACIN5111_RS19125, ACIN5111_RS21810, ACIN5111_RS11175, ACIN5111_RS08680, ACIN5111_RS08915, ACIN5111_RS10675, ACIN5111_RS21270, ACIN5111_RS12500, ACIN5111_RS08920, ACIN5111_RS0104050, ACIN5111_RS11470

Subsystem: Exchange/demand reaction